Cardiolipin Biosynthesis CL(i-14:0/16:0/17:0/i-20:0) (SMP0687172)

Organism: Rattus norvegicus
Category: Metabolite Pathway / Metabolic
Propagated by homology from SMP0235675

Description
Cardiolipin (CL) is an important component of the inner mitochondrial membrane where it constitutes about 20% of the total lipid composition. It is essential for the optimal function of numerous enzymes that are involved in mitochondrial energy metabolism (Wikipedia). Cardiolipin biosynthesis occurs mainly in the mitochondria, but there also exists an alternative synthesis route for CDP-diacylglycerol that takes place in the endoplasmic reticulum. This second route may supplement this pathway. All membrane-localized enzymes are coloured dark green in the image. First, dihydroxyacetone phosphate (or glycerone phosphate) from glycolysis is used by the cytosolic enzyme glycerol-3-phosphate dehydrogenase [NAD(+)] to synthesize sn-glycerol 3-phosphate. Second, the mitochondrial outer membrane enzyme glycerol-3-phosphate acyltransferase esterifies an acyl-group to the sn-1 position of sn-glycerol 3-phosphate to form 1-acyl-sn-glycerol 3-phosphate (lysophosphatidic acid or LPA). Third, the enzyme 1-acyl-sn-glycerol-3-phosphate acyltransferase converts LPA into phosphatidic acid (PA or 1,2-diacyl-sn-glycerol 3-phosphate) by esterifying an acyl-group to the sn-2 position of the glycerol backbone. PA is then transferred to the inner mitochondrial membrane to continue cardiolipin synthesis. Fourth, magnesium-dependent phosphatidate cytidylyltransferase catalyzes the conversion of PA into CDP-diacylglycerol. Fifth, CDP-diacylglycerol--glycerol-3-phosphate 3-phosphatidyltransferase synthesizes phosphatidylglycerophosphate (PGP). Sixth, phosphatidylglycerophosphatase and protein-tyrosine phosphatase dephosphorylates PGP to form phosphatidylglycerol (PG). Last, cardiolipin synthase catalyzes the synthesis of cardiolipin by transferring a phosphatidyl group from a second CDP-diacylglycerol to PG. It requires a divalent metal cation cofactor.

References
PMID 15057822, PMID 22673903, PMID 15489334, PMID 15632090